glycine cleavage in an organism or community that the file does not name
Subsystem of ecoli_k12_genome (kshitijtandon/fisabio-gapseq-workshop), a genome-scale metabolic model of an organism or community that the file does not name. It holds 10 reactions and 8 genes.

1. pyruvate:NAD+ 2-oxidoreductase (CoA-acetylating), EC 1.2.4.1
   Pyruvate + NAD + CoA → CO2 + NADH + Acetyl-CoA  (cytosol)
   Genes: NP_414656.1 or NP_414657.1 or NP_414658.1 or NP_414838.2 or NP_415255.1
   KEGG R00209; MetaNetX MNXR102425

2. glycine synthase, EC 1.4.4.2
   NAD + Glycine + Tetrahydrofolate → CO2 + NH3 + NADH + 5-10-Methylenetetrahydrofolate  (cytosol)
   Genes: NP_417379.1 or NP_414658.1 or NP_414838.2 or NP_417381.1
   KEGG R01221; MetaNetX MNXR100330

3. Dihydrolipoamide:NAD+ oxidoreductase, EC 1.8.1.4, 1.6.4.3
   NAD + Dihydrolipoamide ⇌ H+ + NADH + Lipoamide  (cytosol)
   Genes: NP_414658.1 or NP_414838.2
   KEGG R01698; MetaNetX MNXR100066

4. 2-oxoadipate dehydrogenase complex, EC 1.2.4.2
   H+ + NAD + CoA + 2-Oxoadipate → CO2 + NADH + Glutaryl-CoA  (cytosol)
   Genes: NP_415254.1 or NP_414658.1 or NP_414838.2 or NP_415255.1
   KEGG R01933; MetaNetX MNXR94818

5. S-Aminomethyldihydrolipoylprotein:(6S)-tetrahydrofolate aminomethyltransferase (ammonia-forming), EC 2.1.2.10
   H2O + 5-10-Methenyltetrahydrofolate ⇌ H+ + 5-Formyltetrahydrofolate  (cytosol)
   Genes: NP_417381.1
   KEGG R02300; MetaNetX MNXR99614

6. 2-Oxoglutarate dehydrogenase complex, EC 1.2.4.2
   NAD + 2-Oxoglutarate + CoA → CO2 + NADH + Succinyl-CoA  (cytosol)
   Genes: NP_415254.1 or NP_414658.1 or NP_414838.2 or NP_415255.1
   KEGG R08549; MetaNetX MNXR95655

7. enzyme N6-(dihydrolipoyl)lysine:NAD+ oxidoreductase, EC 1.8.1.4, 1.6.4.3
   NAD + Dihydrolipoamide-E ⇌ H+ + NADH + Enzyme N6-(lipoyl)lysine  (cytosol)
   Genes: NP_414658.1 or NP_414838.2

8. glycine:lipoylprotein oxidoreductase (decarboxylating and acceptor-aminomethylating), EC 1.4.4.2
   H+ + Glycine + Lipoylprotein ⇌ CO2 + S-Aminomethyldihydrolipoylprotein  (cytosol)
   Genes: NP_417379.1
   KEGG R03425; MetaNetX MNXR100067

9. S-aminomethyldihydrolipoylprotein:(6S)-tetrahydrofolate aminomethyltransferase (ammonia-forming), EC 2.1.2.10
   Tetrahydrofolate + S-Aminomethyldihydrolipoylprotein → NH3 + 5-10-Methylenetetrahydrofolate + Dihydrolipolprotein  (cytosol)
   Genes: NP_417381.1
   KEGG R04125; MetaNetX MNXR100068

10. dihydrolipoylprotein:NAD+ oxidoreductase, EC 1.8.1.4, 1.6.4.3
   NAD + Dihydrolipolprotein ⇌ H+ + NADH + Lipoylprotein  (cytosol)
   Genes: NP_414658.1 or NP_414838.2
   KEGG R03815; MetaNetX MNXR100069